Pathway: Arginine biosynthesis - Salinibacter ruber M8
KEGG pathway srm00220
Organism: Salinibacter ruber M8 (Prokaryotes > Bacteria > Rhodothermota > Salinibacter)
The steps and any description are KEGG's general ones. This genome's genes are matched to them by orthology.
Class: Metabolism > Amino acid metabolism

Arginine biosynthesis, glutamate => acetylcitrulline => arginine (module M00845, partly present):
Step 1: L-Glutamate => N-Acetyl-L-glutamate. Reaction R00259. No gene is listed for this step.
Step 2: N-Acetyl-L-glutamate => N-Acetyl-L-glutamate 5-phosphate. ATP + N-Acetyl-L-glutamate <=> ADP + N-Acetyl-L-glutamate 5-phosphate (R02649, EC 2.7.2.8). Catalysed by acetylglutamate kinase: argB (SRM_02446).
Step 3: N-Acetyl-L-glutamate 5-phosphate => N-Acetyl-L-glutamate 5-semialdehyde. N-Acetyl-L-glutamate 5-semialdehyde + Orthophosphate + NADP+ <=> N-Acetyl-L-glutamate 5-phosphate + NADPH + H+ (R03443, EC 1.2.1.38). Catalysed by N-acetyl-gamma-glutamyl-phosphate reductase: argC (SRM_02443).
Step 4: N-Acetyl-L-glutamate 5-semialdehyde => N-Acetylornithine. N-Acetylornithine + 2-Oxoglutarate <=> N-Acetyl-L-glutamate 5-semialdehyde + L-Glutamate (R02283, EC 2.6.1.11). Catalysed by acetylornithine/N-succinyldiaminopimelate aminotransferase: argD (SRM_02444).
Step 5: N-Acetylornithine + Carbamoyl phosphate => N-Acetyl-L-citrulline. Carbamoyl phosphate + N-Acetylornithine <=> Orthophosphate + N-Acetyl-L-citrulline (R07245, EC 2.1.3.9). Catalysed by N-acetylornithine carbamoyltransferase: argF (SRM_02445).
Step 6: N-Acetyl-L-citrulline => L-Citrulline. N-Acetyl-L-citrulline + H2O <=> Acetate + L-Citrulline (R09107, EC 3.5.1.16). Catalysed by acetylornithine deacetylase: argE (SRM_02447), argE (SRM_03015).
Step 7: L-Citrulline + L-Aspartate => N-(L-Arginino)succinate. ATP + L-Citrulline + L-Aspartate <=> AMP + Diphosphate + N-(L-Arginino)succinate (R01954, EC 6.3.4.5). Catalysed by argininosuccinate synthase: argG (SRM_02441).
Step 8: N-(L-Arginino)succinate => L-Arginine + Fumarate. N-(L-Arginino)succinate <=> Fumarate + L-Arginine (R01086, EC 4.3.2.1). Catalysed by argininosuccinate lyase: argH (SRM_02448).

Ornithine-ammonia cycle (module M00978, partly present):
Step 1: Ammonia => L-Glutamine. ATP + L-Glutamate + Ammonia <=> ADP + Orthophosphate + L-Glutamine (R00253, EC 6.3.1.2). Catalysed by glutamine synthetase: glnA (SRM_00461).
Step 2: L-Glutamine => Carbamoyl phosphate. 2 ATP + L-Glutamine + HCO3- + H2O <=> 2 ADP + Orthophosphate + L-Glutamate + Carbamoyl phosphate (R00575, EC 6.3.5.5). Catalysed by carbamoyl-phosphate synthase large subunit: carB (SRM_01152); carbamoyl-phosphate synthase small subunit: carA (SRM_01151).
Step 3: Carbamoyl phosphate => L-Citrulline. Reaction R01398. No gene is listed for this step.
Step 4: L-Citrulline => N-(L-Arginino)succinate. Reaction R01954 (argG), as in step 7 of module M00845.
Step 5: N-(L-Arginino)succinate => L-Arginine. Reaction R01086 (argH), as in step 8 of module M00845.
Step 6: L-Arginine => CO2 + Ammonia. L-Arginine + 2 H2O <=> L-Ornithine + CO2 + 2 Ammonia (R13308, EC 3.5.3.27). Catalysed by arginine dihydrolase: arcA (SRM_01383).

Further reactions:
N-Acetylornithine => L-Ornithine. N-Acetylornithine + H2O <=> Acetate + L-Ornithine (R00669, EC 3.5.1.16). Catalysed by acetylornithine deacetylase: argE.
L-Glutamate <=> Ammonia. L-Glutamate + NAD+ + H2O <=> 2-Oxoglutarate + Ammonia + NADH + H+ (R00243, EC 1.4.1.3). Catalysed by glutamate dehydrogenase (NAD(P)+): gdhA (SRM_00586), gdhA (SRM_02482).
L-Glutamate <=> Ammonia. L-Glutamate + NADP+ + H2O <=> 2-Oxoglutarate + Ammonia + NADPH + H+ (R00248, EC 1.4.1.3). Catalysed by glutamate dehydrogenase (NAD(P)+): gdhA.
L-Arginine <=> L-Citrulline. L-Arginine + H2O <=> L-Citrulline + Ammonia (R00552, EC 3.5.3.6). Catalysed by arginine deiminase: arcA (SRM_00842).
L-Glutamine => Ammonia. L-Glutamine + H2O <=> L-Glutamate + Ammonia (R00256, EC 3.5.1.2, 6.3.5.5). Catalysed by carbamoyl-phosphate synthase large subunit: carB; carbamoyl-phosphate synthase small subunit: carA; phosphoribosylformylglycinamidine synthase subunit PurQ / glutaminase: purQ (SRM_00601).
2-Oxoglutarate => L-Glutamate. L-Aspartate + 2-Oxoglutarate <=> Oxaloacetate + L-Glutamate (R00355, EC 2.6.1.1). Catalysed by aspartate aminotransferase: aspB (SRM_01132).
